Oxidative Phosphorylation in Burkholderia cepacia ATCC 25416 UCB 717
Subsystem of EMBL GEMs Burkholderia cepacia ATCC 25416 UCB 717, a genome-scale metabolic model of Burkholderia cepacia ATCC 25416 UCB 717. It holds 26 reactions and 43 genes.
The model file names no subsystems; reactions are grouped by the subsystem or pathway that their identifiers have in BiGG, VMH, KEGG or MetaCyc, so a group may be only a fragment of its pathway.

1. Cytochrome oxidase bd (ubiquinol-8: 2 protons)
   2 H+ [cytosol] + 0.5 O2 [cytosol] + Ubiquinol-8 [cytosol] → H2O [cytosol] + Ubiquinone-8 [cytosol] + 2 H+ [extracellular space]
   Genes: WP_027789085.1 and WP_027789086.1

2. Cytochrome oxidase bd (ubiquinol-8: 2 protons) (periplasm)
   2 H+ [cytosol] + 0.5 O2 [cytosol] + Ubiquinol-8 [cytosol] → H2O [cytosol] + Ubiquinone-8 [cytosol] + 2 H+ [periplasm]
   Genes: (WP_027789085.1 and WP_027789086.1) or (WP_027790368.1 and WP_027792472.1)

3. Cytochrome oxidase bo3 (ubiquinol-8: 4 protons) (periplasm)
   4 H+ [cytosol] + 0.5 O2 [cytosol] + Ubiquinol-8 [cytosol] → H2O [cytosol] + Ubiquinone-8 [cytosol] + 4 H+ [periplasm]
   Genes: (WP_011352504.1 and cyoB and cyoC and WP_027787056.1) or (WP_011352504.1 and cyoB and WP_027787056.1 and WP_027792795.1)

4. Glycerol-3-phosphate dehydrogenase (ubiquinone-8)
   Glycerol 3-phosphate + Ubiquinone-8 → Dihydroxyacetone phosphate + Ubiquinol-8  (cytosol)
   Genes: WP_027789187.1

5. L-Lactate dehydrogenase (ubiquinone), EC 1.1.2.3
   L-Lactate + Ubiquinone-8 → Pyruvate + Ubiquinol-8  (cytosol)
   Genes: WP_027789326.1 or (BURCE16_RS11545 and WP_027789134.1 and WP_027789135.1) or (WP_027786966.1 and WP_027789135.1 and WP_027789136.1) or (WP_027789134.1 and WP_027789135.1 and WP_027789136.1)

6. Pyruvate oxidase
   H2O + Pyruvate + Ubiquinone-8 → Acetate + CO2 + Ubiquinol-8  (cytosol)
   Genes: WP_027789922.1

7. NADH dehydrogenase (ubiquinone-8 )
   H+ + NADH + Ubiquinone-8 → NAD+ + Ubiquinol-8  (cytosol)
   Genes: WP_027789428.1 or WP_027791075.1

8. NADPH Quinone Reductase (Ubiquinone-8)
   H+ + NADPH + Ubiquinone-8 → NADP+ + Ubiquinol-8  (cytosol)
   Genes: WP_027786838.1 or WP_027790982.1 or WP_027792442.1

9. NAD transhydrogenase, EC 1.6.1.3
   NAD+ + NADPH → NADH + NADP+  (cytosol)
   Genes: WP_027792749.1 and WP_027792750.1

10. Nitrite Reductase (NADH), EC 1.7.1.4
   5 H+ + 3 NADH + Nitrite → 2 H2O + 3 NAD+ + Ammonium  (cytosol)
   Genes: WP_027791810.1 and WP_027791811.1

11. QRr
   H+ + NADPH + Ubiquinone → NADP+ + Ubiquinol  (cytosol)
   Genes: WP_049096431.1

12. Succinate dehyrdogenase
   FADH2 + Ubiquinone-8 → FAD + Ubiquinol-8  (cytosol)
   Genes: BURCE16_RS24310 and sdhD and sdhC and WP_027791121.1

13. Succinate dehydrogenase (irreversible)
   Ubiquinone-8 + Succinate → Fumarate + Ubiquinol-8  (cytosol)
   Genes: BURCE16_RS24310 and sdhD and sdhC and WP_027791121.1

14. NAD(P) transhydrogenase, EC 1.6.1.1
   NADH [cytosol] + NADP+ [cytosol] + 2 H+ [extracellular space] → 2 H+ [cytosol] + NAD+ [cytosol] + NADPH [cytosol]
   Genes: WP_027792749.1 and WP_027792750.1

15. NAD(P) transhydrogenase (periplasm), EC 1.6.1.1
   NADH [cytosol] + NADP+ [cytosol] + 2 H+ [periplasm] → 2 H+ [cytosol] + NAD+ [cytosol] + NADPH [cytosol]
   Genes: WP_027792749.1 and WP_027792750.1

16. Thioredoxin reductase (NADPH), EC 1.8.1.9
   H+ + NADPH + Oxidized thioredoxin → NADP+ + Reduced thioredoxin  (cytosol)
   Genes: WP_021163435.1 or WP_027791288.1 or WP_027792631.1 or (trxA and WP_021163435.1)

17. CYO1b
   0.5 O2 + 2 Ferrocytochrome c C42H53FeN8O6S2 → H2O + 2 Ferricytochrome c  (cytosol)
   Genes: BURCE16_RS15465 and ctaD and WP_027789062.1 and BURCE16_RS15455

18. CYO1 KT
   2 H+ [cytosol] + Ubiquinol-8 [cytosol] + 2 Ferricytochrome c [cytosol] → Ubiquinone-8 [cytosol] + 2 H+ [periplasm] + 2 Ferrocytochrome c C42H53FeN8O6S2 [cytosol]
   Genes: petA and BURCE16_RS01945 and WP_034195823.1

19. Cytochrome oxidase bd (menaquinol-8: 2 protons) (periplasm)
   2 H+ [cytosol] + Menaquinol 8 [cytosol] + 0.5 O2 [cytosol] → H2O [cytosol] + Menaquinone 8 [cytosol] + 2 H+ [periplasm]
   Genes: WP_027789085.1 and WP_027789086.1

20. L-Lactate dehydrogenase (menaquinone), EC 1.1.2.3
   L-Lactate + Menaquinone 8 → Menaquinol 8 + Pyruvate  (cytosol)
   Genes: WP_027789326.1 or (BURCE16_RS11545 and WP_027789134.1 and WP_027789135.1) or (WP_027786966.1 and WP_027789135.1 and WP_027789136.1) or (WP_027789134.1 and WP_027789135.1 and WP_027789136.1)

21. NADH dehydrogenase (menaquinone-8 & 0 protons)
   H+ + Menaquinone 8 + NADH → Menaquinol 8 + NAD+  (cytosol)
   Genes: WP_027789428.1 or wrbA

22. NADPH Quinone Reductase (Menaquinone-8)
   H+ + Menaquinone 8 + NADPH → Menaquinol 8 + NADP+  (cytosol)
   Genes: WP_027790982.1 or wrbA

23. Dimethyl sulfoxide reductase (Demethylmenaquinol 8) (periplasm)
   2-Demethylmenaquinol 8 [cytosol] + Dimethyl sulfoxide [periplasm] → 2-Demethylmenaquinone 8 [cytosol] + Dimethyl sulfide [periplasm] + H2O [periplasm]

24. NADH dehydrogenase (demethylmenaquinone-8 & 0 protons)
   2-Demethylmenaquinone 8 + H+ + NADH → 2-Demethylmenaquinol 8 + NAD+  (cytosol)
   Genes: WP_027789428.1

25. Trimethylamine N-oxide reductase (demethylmenaquinol 8) (periplasm)
   2-Demethylmenaquinol 8 [cytosol] + H+ [periplasm] + Trimethylamine N-oxide [periplasm] → 2-Demethylmenaquinone 8 [cytosol] + H2O [periplasm] + Trimethylamine [periplasm]

26. NADPH Quinone Reductase (2-Demethylmenaquinone-8)
   2-Demethylmenaquinone 8 + H+ + NADPH → 2-Demethylmenaquinol 8 + NADP+  (cytosol)
   Genes: WP_027790982.1